One subsystem of Path2Models BMID000000142788, a genome-scale metabolic model of Bordetella bronchiseptica 253: 32 reactions and 108 genes.
The model assigns no subsystems; reactions are grouped by the KEGG pathway of their KEGG reaction, so a group may be only a fragment of its pathway. Arrows are two-way because the pipeline did not curate directions.

1. Succinate:CoA ligase (ADP-forming), EC 6.2.1.4, 6.2.1.5
   ADP + phosphate + succinyl-CoA(5-) ⇌ CoA + succinate(2-) + ATP  (intracellular)
   Genes: BN112_1435 or BN112_1436
   KEGG R00405

2. Succinate:(acceptor) oxidoreductase, EC 1.3.5.1, 1.3.99.1
   H(+) + succinate(2-) + FAD ⇌ H(+) + FADH2 + fumarate(2-)  (intracellular)
   Genes: BN112_2112 or BN112_4734 or BN112_4735 or BN112_4736 or BN112_4737
   KEGG R00408

3. (S)-malate hydro-lyase (fumarate-forming), EC 4.2.1.2
   H2O + fumarate(2-) ⇌ (S)-malate  (intracellular)
   Genes: BN112_3058 or BN112_3059 or BN112_4322 or BN112_4349
   KEGG R01082

4. (S)-malate:NAD+ oxidoreductase, EC 1.1.1.299, 1.1.1.37, 1.1.1.38
   H(+) + NADH(2-) + oxaloacetate ⇌ NAD(+) + (S)-malate  (intracellular)
   Genes: BN112_4732
   KEGG R00342

5. succinyl-CoA:malate CoA-transferase, EC 2.8.3.-
   succinyl-CoA(5-) + (S)-malate ⇌ (S)-malyl-CoA + succinate(2-)  (intracellular)
   Genes: BN112_1435 or BN112_1436
   KEGG R00406

6. (S)-3-Hydroxybutanoyl-CoA:NAD+ oxidoreductase, EC 1.1.1.157, 1.1.1.211, 1.1.1.35
   H(+) + NADH(2-) + acetoacetyl-CoA(4-) ⇌ (S)-3-hydroxybutanoyl-CoA(4-) + NAD(+)  (intracellular)
   Genes: BN112_1721 or BN112_1723 or BN112_0263 or BN112_1960 or BN112_2995 or BN112_3840
   KEGG R01975

7. (S)-3-Hydroxybutanoyl-CoA hydro-lyase, EC 4.2.1.-, 4.2.1.116, 4.2.1.17, 4.2.1.55
   H2O + crotonoyl-CoA(4-) ⇌ (S)-3-hydroxybutanoyl-CoA(4-)  (intracellular)
   Genes: BN112_1721 or BN112_2326 or BN112_2673 or BN112_2810 or BN112_3050 or BN112_3809 or BN112_3834 or BN112_3939 or BN112_4321 or BN112_3667 or BN112_3719 or BN112_4111
   KEGG R03026

8. 5-methyltetrahydrofolate:NAD+ oxidoreductase, EC 1.5.1.20
   H(+) + NADH(2-) + (6R)-5,10-methylenetetrahydrofolate ⇌ 5-methyltetrahydrofolate(2-) + NAD(+)  (intracellular)
   Genes: BN112_3214
   KEGG R07168

9. isocitrate hydro-lyase (cis-aconitate-forming), EC 4.2.1.3
   H2O + cis-aconitate(3-) ⇌ isocitrate(3-)  (intracellular)
   Genes: BN112_1665 or BN112_1671 or BN112_2117 or BN112_4729
   KEGG R01900

10. Isocitrate:NADP+ oxidoreductase (decarboxylating), EC 1.1.1.42
   CO(2) + 2-oxoglutarate + NADPH ⇌ NADP(+) + isocitrate(3-)  (intracellular)
   Genes: BN112_4492
   KEGG R00267

11. 3-hydroxypropionate:NADP+ oxidoreductase, EC 1.1.1.-, 1.1.1.298
   H(+) + 3-oxopropanoate + NADPH ⇌ NADP(+) + 3-hydroxypropanoate  (intracellular)
   Genes: BN112_1054
   KEGG R09289

12. 3-oxopropanoate:NADP+ oxidoreductase (CoA-malonylating), EC 1.2.1.-, 1.2.1.18, 1.2.1.75
   H(+) + malonyl-CoA(5-) + NADPH ⇌ CoA + 3-oxopropanoate + NADP(+)  (intracellular)
   Genes: BN112_0738 or BN112_2574 or BN112_4683
   KEGG R00740

13. 5,10-methylenetetrahydrofolate:NADP+ oxidoreductase, EC 1.5.1.5
   (6R)-5,10-methylenetetrahydrofolate + NADP(+) ⇌ (6R)-5,10-methenyltetrahydrofolate + NADPH  (intracellular)
   Genes: BN112_0350 or BN112_4459
   KEGG R01220

14. 5,10-Methenyltetrahydrofolate 5-hydrolase (decyclizing), EC 3.5.4.9, 6.3.4.3
   H2O + (6R)-5,10-methenyltetrahydrofolate ⇌ H(+) + 10-formyltetrahydrofolate(2-)  (intracellular)
   Genes: BN112_0350 or BN112_4459
   KEGG R01655

15. Formate:tetrahydrofolate ligase (ADP-forming), EC 3.5.4.9, 6.3.4.3
   ATP + formate + (6S)-5,6,7,8-tetrahydrofolate ⇌ 10-formyltetrahydrofolate(2-) + ADP + phosphate  (intracellular)
   Genes: BN112_1343 or BN112_3922 or BN112_4402
   KEGG R00943

16. formate:NADP+ oxidoreductase, EC 1.2.1.2, 1.2.1.43
   formate + NADP(+) ⇌ CO(2) + NADPH  (intracellular)
   Genes: BN112_1393 or BN112_1395 or BN112_1396 or BN112_2136 or BN112_2137 or BN112_2138 or BN112_2140
   KEGG R00134

17. phosphate:oxaloacetate carboxy-lyase (adding phosphate;phosphoenolpyruvate-forming), EC 4.1.1.31
   H(+) + oxaloacetate + phosphate ⇌ CO(2) + H2O + phosphoenolpyruvate  (intracellular)
   Genes: BN112_2993 or BN112_0259
   KEGG R00345

18. carbon-monoxide,water:ferredoxin oxidoreductase, EC 1.2.7.4
   CO(2) + reduced ferredoxin ⇌ oxidized ferredoxin + H2O + carbon monoxide(1+)  (intracellular)
   Genes: BN112_3022 or BN112_3023 or BN112_3135
   KEGG R07157

19. pyruvate:ferredoxin 2-oxidoreductase (CoA-acetylating), EC 1.2.7.-, 1.2.7.1
   H(+) + CO(2) + reduced ferredoxin + acetyl-CoA(4-) ⇌ CoA + oxidized ferredoxin + pyruvate  (intracellular)
   Genes: BN112_0353 or BN112_0354 or BN112_0355 or BN112_0812 or BN112_3717 or BN112_3718 or BN112_3720 or BN112_3728 or BN112_4744 or BN112_4749
   KEGG R01196

20. 2-oxoglutarate:ferredoxin oxidoreductase (decarboxylating), EC 1.2.7.3
   2 H(+) + CO(2) + 2 reduced ferredoxin + succinyl-CoA(5-) ⇌ CoA + 2 oxidized ferredoxin + 2-oxoglutarate  (intracellular)
   Genes: BN112_0355 or BN112_0812 or BN112_3728 or BN112_4747 or BN112_4748 or BN112_4749
   KEGG R01197

21. Pyruvate:carbon-dioxide ligase (ADP-forming), EC 6.4.1.1
   pyruvate + ATP + bicarbonate ⇌ H(+) + oxaloacetate + ADP + phosphate  (intracellular)
   Genes: BN112_2829 or BN112_1889
   KEGG R00344

22. acetyl-CoA:oxaloacetate C-acetyltransferase [(pro-S)-carboxymethyl-forming, ADP-phosphorylating], EC 2.3.3.8, 4.1.3.6
   CoA + citrate + ATP ⇌ acetyl-CoA(4-) + oxaloacetate + ADP + phosphate  (intracellular)
   Genes: BN112_0624 or BN112_4739 or BN112_0466 or BN112_0628 or BN112_2850 or BN112_3061 or BN112_4325 or BN112_4455
   KEGG R00352

23. Acetate:CoA ligase (AMP-forming), EC 6.2.1.1
   diphosphate(3-) + AMP + acetyl-CoA(4-) ⇌ CoA + acetate + ATP  (intracellular)
   Genes: BN112_2301 or BN112_2824 or BN112_4690 or BN112_4721
   KEGG R00235

24. ATP:acetate phosphotransferase, EC 2.7.2.1, 2.7.2.15
   acetyl phosphate(2-) + ADP ⇌ acetate + ATP  (intracellular)
   Genes: BN112_2075
   KEGG R00315

25. Acetyl-CoA:acetyl-CoA C-acetyltransferase, EC 2.3.1.16, 2.3.1.9
   CoA + acetoacetyl-CoA(4-) ⇌ 2 acetyl-CoA(4-)  (intracellular)
   Genes: BN112_0577 or BN112_0942 or BN112_1167 or BN112_1720 or BN112_2770 or BN112_2825 or BN112_2875 or BN112_3478 or BN112_4165 or BN112_4817
   KEGG R00238

26. acetyl-CoA:phosphate acetyltransferase, EC 2.3.1.8
   CoA + acetyl phosphate(2-) ⇌ acetyl-CoA(4-) + phosphate  (intracellular)
   Genes: BN112_2074
   KEGG R00230

27. Acetyl-CoA:carbon-dioxide ligase (ADP-forming), EC 6.4.1.2
   H(+) + malonyl-CoA(5-) + ADP + phosphate ⇌ acetyl-CoA(4-) + ATP + bicarbonate  (intracellular)
   Genes: BN112_0505 or BN112_1778 or BN112_1884 or BN112_1890 or BN112_3687 or BN112_3688 or BN112_4032 or BN112_4033 or BN112_4643
   KEGG R00742

28. ATP:pyruvate,water phosphotransferase, EC 2.7.9.2
   H2O + pyruvate + ATP ⇌ 2 H(+) + AMP + phosphoenolpyruvate + phosphate  (intracellular)
   Genes: BN112_0438 or BN112_4305
   KEGG R00199

29. citrate hydro-lyase (cis-aconitate-forming), EC 4.2.1.3, 4.2.1.4
   H2O + cis-aconitate(3-) ⇌ citrate  (intracellular)
   Genes: BN112_1665 or BN112_1671 or BN112_2117 or BN112_4729
   KEGG R01325

30. 3-Hydroxypropionyl-CoA hydro-lyase, EC 4.2.1.116, 4.2.1.17
   H2O + acryloyl-CoA(4-) ⇌ 3-hydroxypropanoyl-CoA(4-)  (intracellular)
   Genes: BN112_1721 or BN112_2326 or BN112_2673 or BN112_2810 or BN112_3050 or BN112_3809 or BN112_3834 or BN112_3939 or BN112_4321
   KEGG R03045

31. (3S)-citramalyl-CoA hydro-lyase (mesaconyl-C4-CoA-forming)
   (3S)-citramalyl-CoA(5-) ⇌ mesaconyl-C4-CoA + H2O  (intracellular)
   Genes: BN112_2817 or BN112_4323
   KEGG R09282

32. mesaconyl-CoA C1,C4-CoA-mutase, EC 2.8.3.-
   mesaconyl-C4-CoA ⇌ mesaconyl-C1-CoA  (intracellular)
   Genes: BN112_2948
   KEGG R09283

Subsystem: Carbon fixation pathways in prokaryotes